iNovo_hypo_demeth_2022 (GLBRC/iNovo): Fructose and mannose metabolism
Organism: an organism or community that the file does not name
4 reactions and 5 genes.
The model file names no subsystems; reactions are grouped by the subsystem or pathway that their identifiers have in BiGG, VMH, KEGG or MetaCyc, so a group may be only a fragment of its pathway.

reaction | equation | compartment | EC | gene rule | PMID
R00867: ATP:D-fructose 6-phosphotransferase | ATP + D-fructose → ADP + beta-D-Fructose 6-phosphate | cytosol | - | SARO_RS09440 | -
R01819: D-mannose-6-phosphate aldose-ketose-isomerase | D-Mannose 6-phosphate ⇌ beta-D-Fructose 6-phosphate | cytosol | - | SARO_RS03710 or SARO_RS03715 | -
R00878: fructose to glucose | D-fructose → D-glucose | periplasm | - | SARO_RS03785 | -
R01201: ATP:N-acetyl-D-glucosamine 6-phosphotransferase | ATP + N-acetyl-d-glucosamine → ADP + N-acetyl-d-glucosamine 6-phosphate | cytosol | - | SARO_RS12135 | -